D-Alanine metabolism in an organism or community that the file does not name
Subsystem of allOutput (diCenzo-GC/Rhizobium_review_article), a genome-scale metabolic model of an organism or community that the file does not name. It holds 3 reactions and 4 genes.
The model file names no subsystems; reactions are grouped by the subsystem or pathway that their identifiers have in BiGG, VMH, KEGG or MetaCyc, so a group may be only a fragment of its pathway.

1. L-Alanine racemase, EC 5.1.1.1
   L-Alanine ⇌ D-Alanine  (cytosol)
   Genes: smc00557
   Note: PROTEIN_ASSOCIATION:Alr;KEGG_RID:R00401;PROTEIN_CLASS:5.1.1.1;SUPPORT_LEVEL:Predicted;REFERENCES:

2. D-alanine transaminase, EC 2.6.1.21
   2-Oxoglutarate + D-Alanine ⇌ Pyruvate + D-Glutamate  (cytosol)
   Genes: sma0093 or smc01047
   Note: PROTEIN_ASSOCIATION:(Sma0093 or Smc01047);KEGG_RID:R01148;PROTEIN_CLASS:2.6.1.21;SUPPORT_LEVEL:Predicted;REFERENCES:

3. D-AlanineD-Alanine ligase (ADP-forming), EC 6.3.2.4
   ATP + 2 D-Alanine → ADP + Phosphate + H+ + Ala-Ala  (cytosol)
   Genes: smc01871
   Note: PROTEIN_ASSOCIATION:Ddl;KEGG_RID:R01150;PROTEIN_CLASS:6.3.2.4;SUPPORT_LEVEL:Experimental;REFERENCES:This study

Genes: sma0093, smc01047, smc00557, smc01871